Cardiolipin Biosynthesis CL(18:1(11Z)/16:1(9Z)/22:5(7Z,10Z,13Z,16Z,19Z)/16:1(9Z)) (SMP0069948, PW070962)

Organism: Mus musculus
Category: Metabolic
Propagated by homology from PW029366

Description
Cardiolipin (CL) is an important component of the inner mitochondrial membrane where it constitutes about 20% of the total lipid composition. It is essential for the optimal function of numerous enzymes that are involved in mitochondrial energy metabolism (Wikipedia). Cardiolipin biosynthesis occurs mainly in the mitochondria, but there also exists an alternative synthesis route for CDP-diacylglycerol that takes place in the endoplasmic reticulum. This second route may supplement this pathway. All membrane-localized enzymes are coloured dark green in the image. First, dihydroxyacetone phosphate (or glycerone phosphate) from glycolysis is used by the cytosolic enzyme glycerol-3-phosphate dehydrogenase [NAD(+)] to synthesize sn-glycerol 3-phosphate. Second, the mitochondrial outer membrane enzyme glycerol-3-phosphate acyltransferase esterifies an acyl-group to the sn-1 position of sn-glycerol 3-phosphate to form 1-acyl-sn-glycerol 3-phosphate (lysophosphatidic acid or LPA). Third, the enzyme 1-acyl-sn-glycerol-3-phosphate acyltransferase converts LPA into phosphatidic acid (PA or 1,2-diacyl-sn-glycerol 3-phosphate) by esterifying an acyl-group to the sn-2 position of the glycerol backbone. PA is then transferred to the inner mitochondrial membrane to continue cardiolipin synthesis. Fourth, magnesium-dependent phosphatidate cytidylyltransferase catalyzes the conversion of PA into CDP-diacylglycerol. Fifth, CDP-diacylglycerol--glycerol-3-phosphate 3-phosphatidyltransferase synthesizes phosphatidylglycerophosphate (PGP). Sixth, phosphatidylglycerophosphatase and protein-tyrosine phosphatase dephosphorylates PGP to form phosphatidylglycerol (PG). Last, cardiolipin synthase catalyzes the synthesis of cardiolipin by transferring a phosphatidyl group from a second CDP-diacylglycerol to PG. It requires a divalent metal cation cofactor.

Reactions
1. NADH + Dihydroxyacetone phosphate + Hydrogen Ion => NAD + Glycerol 3-phosphate; catalysed by Glycerol-3-phosphate dehydrogenase [NAD(+)], cytoplasmic (Gpd1)
2. Glycerol 3-phosphate + cis-Vaccenoyl-CoA => Coenzyme A + LPA(18:1(11Z)/0:0); catalysed by Glycerol-3-phosphate acyltransferase 1, mitochondrial (Gpam)
3. Palmitoleyl-CoA + LPA(18:1(11Z)/0:0) => Coenzyme A + PA(18:1(11Z)/16:1(9Z)); catalysed by 1-acyl-sn-glycerol-3-phosphate acyltransferase epsilon (Agpat5)
4. Transport: PA(18:1(11Z)/16:1(9Z)) [Mitochondrial Outer Membrane] => PA(18:1(11Z)/16:1(9Z)) [Mitochondrial Inner Membrane]
5. Cytidine triphosphate + PA(18:1(11Z)/16:1(9Z)) => CDP-DG(18:1(11Z)/16:1(9Z)) + Pyrophosphate; catalysed by Phosphatidate cytidylyltransferase 2 (Cds2); EC 2.7.7.41
6. CDP-DG(18:1(11Z)/16:1(9Z)) + Glycerol 3-phosphate => Cytidine monophosphate + PGP(18:1(11Z)/16:1(9Z)); catalysed by CDP-diacylglycerol--glycerol-3-phosphate 3-phosphatidyltransferase, mitochondrial (Pgs1); EC 2.7.8.5
7. Water + PGP(18:1(11Z)/16:1(9Z)) => PG(18:1(11Z)/16:1(9Z)) + Phosphate; catalysed by Phosphatidylglycerophosphatase and protein-tyrosine phosphatase 1 (Ptpmt1)
8. PG(18:1(11Z)/16:1(9Z)) + CDP-DG(22:5(7Z,10Z,13Z,16Z,19Z)/16:1(9Z)) => Cytidine monophosphate + CL(18:1(11Z)/16:1(9Z)/22:5(7Z,10Z,13Z,16Z,19Z)/16:1(9Z)); catalysed by Cardiolipin synthase (CMP-forming) (Crls1)

Linked pathways
Glycolysis via Dihydroxyacetone phosphate

Proteins
Glycerol-3-phosphate acyltransferase 1, mitochondrial (Gpam, Q61586); Phosphatidylglycerophosphatase and protein-tyrosine phosphatase 1 (Ptpmt1, Q66GT5); CDP-diacylglycerol--glycerol-3-phosphate 3-phosphatidyltransferase, mitochondrial (Pgs1, Q8BHF7); Phosphatidate cytidylyltransferase 2 (Cds2, Q99L43); 1-acyl-sn-glycerol-3-phosphate acyltransferase epsilon (Agpat5, Q9D1E8); Cardiolipin synthase (CMP-forming) (Crls1, Q80ZM8); Glycerol-3-phosphate dehydrogenase [NAD(+)], cytoplasmic (Gpd1, P13707)

Metabolites
CDP-DG(18:1(11Z)/16:1(9Z)); CDP-DG(22:5(7Z,10Z,13Z,16Z,19Z)/16:1(9Z)); CL(18:1(11Z)/16:1(9Z)/22:5(7Z,10Z,13Z,16Z,19Z)/16:1(9Z)); Coenzyme A; Cytidine monophosphate; Cytidine triphosphate; Dihydroxyacetone phosphate; Glycerol 3-phosphate; Hydrogen Ion; LPA(18:1(11Z)/0:0); NAD; NADH; PA(18:1(11Z)/16:1(9Z)); PG(18:1(11Z)/16:1(9Z)); PGP(18:1(11Z)/16:1(9Z)); Palmitoleyl-CoA; Phosphate; Pyrophosphate; Water; cis-Vaccenoyl-CoA

References
PMID 22409430